One subsystem of 384a_03182016 (cdanielmachado/kefir_paper), a genome-scale metabolic model of an organism or community that the file does not name: 4 reactions and 2 genes.
The model file names no subsystems; reactions are grouped by the subsystem or pathway that their identifiers have in BiGG, VMH, KEGG or MetaCyc, so a group may be only a fragment of its pathway.

1. Chorismate transport inout via proton symport
   Chorismate [extracellular space] + H+ [extracellular space] → Chorismate [cytosol] + H+ [cytosol]

2. GALt2_3
   Beta D-Galactose [extracellular space] + H+ [extracellular space] → Beta D-Galactose [cytosol] + H+ [cytosol]

3. NAt6
   H+ [extracellular space] + Sodium [extracellular space] → H+ [cytosol] + Sodium [cytosol]
   Genes: PROKKA_01347

4. Major Facilitator(MFS) TCDB:2.A.1.14.6
   Sodium [extracellular space] + Phosphate [extracellular space] → Sodium [cytosol] + Phosphate [cytosol]
   Genes: PROKKA_01182

Subsystem: Secondary transporters